# Biosynthesis of secondary metabolites - Stutzerimonas chloritidismutans (part 1 of 2)
KEGG pathway pchl01110
Organism: Stutzerimonas chloritidismutans (Prokaryotes > Bacteria > other Gammaproteobacteria > Stutzerimonas)
Derived from the reference map by orthology, which does not show that the pathway is active here.
Only part of this genome's gene assignments is listed here.
Class: Pathway map

[Valine/isoleucine biosynthesis, pyruvate => valine / 2-oxobutanoate => isoleucine (module M00019, complete in this genome)]
1) Pyruvate <=> (S)-2-Acetolactate. (S)-2-Acetolactate + CO2 <=> 2 Pyruvate (R00226, EC 2.2.1.6). Catalysed by acetolactate synthase I/II/III large subunit: LLJ08_04290; acetolactate synthase I/III small subunit: ilvN (LLJ08_04295).
2) (S)-2-Acetolactate <=> 3-Hydroxy-3-methyl-2-oxobutanoic acid (R05071, EC 1.1.1.86). Catalysed by ketol-acid reductoisomerase: ilvC (LLJ08_04300).
3) 3-Hydroxy-3-methyl-2-oxobutanoic acid <=> (R)-2,3-Dihydroxy-3-methylbutanoate. (R)-2,3-Dihydroxy-3-methylbutanoate + NADP+ <=> 3-Hydroxy-3-methyl-2-oxobutanoic acid + NADPH + H+ (R04440, EC 1.1.1.86). Catalysed by ketol-acid reductoisomerase: ilvC.
* Alternative to steps 2-3: (S)-2-Acetolactate => (R)-2,3-Dihydroxy-3-methylbutanoate. (R)-2,3-Dihydroxy-3-methylbutanoate + NADP+ <=> (S)-2-Acetolactate + NADPH + H+ (R04439, EC 1.1.1.86). Catalysed by ketol-acid reductoisomerase: ilvC.
4) (R)-2,3-Dihydroxy-3-methylbutanoate <=> 3-Methyl-2-oxobutanoic acid. (R)-2,3-Dihydroxy-3-methylbutanoate <=> 3-Methyl-2-oxobutanoic acid + H2O (R04441, EC 4.2.1.9). Catalysed by dihydroxy-acid dehydratase: ilvD (LLJ08_01225).
5) 3-Methyl-2-oxobutanoic acid <=> L-Valine. L-Valine + 2-Oxoglutarate <=> 3-Methyl-2-oxobutanoic acid + L-Glutamate (R01214, EC 2.6.1.42). Catalysed by branched-chain amino acid aminotransferase: ilvE (LLJ08_02170).
6) New starting compound: 2-Oxobutanoate <=> (S)-2-Aceto-2-hydroxybutanoate. Pyruvate + 2-Oxobutanoate <=> (S)-2-Aceto-2-hydroxybutanoate + CO2 (R08648, EC 2.2.1.6). Catalysed by acetolactate synthase I/II/III large subunit: LLJ08_04290; acetolactate synthase I/III small subunit: ilvN.
7) (S)-2-Aceto-2-hydroxybutanoate <=> (R)-3-Hydroxy-3-methyl-2-oxopentanoate (R05069, EC 1.1.1.86). Catalysed by ketol-acid reductoisomerase: ilvC.
8) (R)-3-Hydroxy-3-methyl-2-oxopentanoate <=> (R)-2,3-Dihydroxy-3-methylpentanoate. (R)-2,3-Dihydroxy-3-methylpentanoate + NADP+ <=> (R)-3-Hydroxy-3-methyl-2-oxopentanoate + NADPH + H+ (R05068, EC 1.1.1.86). Catalysed by ketol-acid reductoisomerase: ilvC.
9) (R)-2,3-Dihydroxy-3-methylpentanoate <=> (S)-3-Methyl-2-oxopentanoic acid. (R)-2,3-Dihydroxy-3-methylpentanoate <=> (S)-3-Methyl-2-oxopentanoic acid + H2O (R05070, EC 4.2.1.9). Catalysed by dihydroxy-acid dehydratase: ilvD.
10) (S)-3-Methyl-2-oxopentanoic acid <=> L-Isoleucine. L-Isoleucine + 2-Oxoglutarate <=> (S)-3-Methyl-2-oxopentanoic acid + L-Glutamate (R02199, EC 2.6.1.42). Catalysed by branched-chain amino acid aminotransferase: ilvE.

[C5 isoprenoid biosynthesis, non-mevalonate pathway (module M00096, complete in this genome)]
1) D-Glyceraldehyde 3-phosphate + Pyruvate <=> 1-Deoxy-D-xylulose 5-phosphate. Pyruvate + D-Glyceraldehyde 3-phosphate <=> 1-Deoxy-D-xylulose 5-phosphate + CO2 (R05636, EC 2.2.1.7). Catalysed by 1-deoxy-D-xylulose-5-phosphate synthase: dxs (LLJ08_02820).
2) 1-Deoxy-D-xylulose 5-phosphate <=> 2-C-Methyl-D-erythritol 4-phosphate. 2-C-Methyl-D-erythritol 4-phosphate + NADP+ <=> 1-Deoxy-D-xylulose 5-phosphate + NADPH + H+ (R05688, EC 1.1.1.267). Catalysed by 1-deoxy-D-xylulose-5-phosphate reductoisomerase: ispC (LLJ08_13850).
3) 2-C-Methyl-D-erythritol 4-phosphate <=> 4-(Cytidine 5'-diphospho)-2-C-methyl-D-erythritol. 2-C-Methyl-D-erythritol 4-phosphate + CTP <=> 4-(Cytidine 5'-diphospho)-2-C-methyl-D-erythritol + Diphosphate (R05633, EC 2.7.7.60). Catalysed by 2-C-methyl-D-erythritol 4-phosphate cytidylyltransferase: ispD (LLJ08_13770).
4) 4-(Cytidine 5'-diphospho)-2-C-methyl-D-erythritol <=> 2-Phospho-4-(cytidine 5'-diphospho)-2-C-methyl-D-erythritol. 4-(Cytidine 5'-diphospho)-2-C-methyl-D-erythritol + ATP <=> 2-Phospho-4-(cytidine 5'-diphospho)-2-C-methyl-D-erythritol + ADP (R05634, EC 2.7.1.148). Catalysed by 4-diphosphocytidyl-2-C-methyl-D-erythritol kinase: ispE (LLJ08_04680).
5) 2-Phospho-4-(cytidine 5'-diphospho)-2-C-methyl-D-erythritol <=> 2-C-Methyl-D-erythritol 2,4-cyclodiphosphate. 2-Phospho-4-(cytidine 5'-diphospho)-2-C-methyl-D-erythritol <=> 2-C-Methyl-D-erythritol 2,4-cyclodiphosphate + CMP (R05637, EC 4.6.1.12). Catalysed by 2-C-methyl-D-erythritol 2,4-cyclodiphosphate synthase: ispF (LLJ08_13730).
6) 2-C-Methyl-D-erythritol 2,4-cyclodiphosphate <=> 1-Hydroxy-2-methyl-2-butenyl 4-diphosphate. 2-C-Methyl-D-erythritol 2,4-cyclodiphosphate + 2 Reduced ferredoxin <=> 1-Hydroxy-2-methyl-2-butenyl 4-diphosphate + H2O + 2 Oxidized ferredoxin (R08689, EC 1.17.7.1). Catalysed by (E)-4-hydroxy-3-methylbut-2-enyl-diphosphate synthase: ispG (LLJ08_05430). Alternatively: 1-Hydroxy-2-methyl-2-butenyl 4-diphosphate + H2O + Oxidized flavodoxin <=> 2-C-Methyl-D-erythritol 2,4-cyclodiphosphate + Reduced flavodoxin (R10859, EC 1.17.7.3). Catalysed by (E)-4-hydroxy-3-methylbut-2-enyl-diphosphate synthase: ispG.
7) 1-Hydroxy-2-methyl-2-butenyl 4-diphosphate <=> Isopentenyl diphosphate. 1-Hydroxy-2-methyl-2-butenyl 4-diphosphate + 2 Reduced ferredoxin + 2 H+ <=> Isopentenyl diphosphate + 2 Oxidized ferredoxin + H2O (R05884, EC 1.17.7.4). Catalysed by 4-hydroxy-3-methylbut-2-en-1-yl diphosphate reductase: ispH (LLJ08_16345).
8) Isopentenyl diphosphate <=> Dimethylallyl diphosphate (R01123, EC 5.3.3.2). Catalysed by isopentenyl-diphosphate Delta-isomerase: fni (LLJ08_02045).

[Riboflavin biosynthesis, plants and bacteria, GTP => riboflavin/FMN/FAD (module M00125, complete in this genome)]
1) GTP <=> 2,5-Diamino-6-(5-phospho-D-ribosylamino)pyrimidin-4(3H)-one. GTP + 4 H2O <=> Formate + 2,5-Diamino-6-(5-phospho-D-ribosylamino)pyrimidin-4(3H)-one + 2 Orthophosphate (R00425, EC 3.5.4.25). Catalysed by GTP cyclohydrolase II: ribA (LLJ08_16980); 3,4-dihydroxy 2-butanone 4-phosphate synthase / GTP cyclohydrolase II: ribB (LLJ08_17010).
2) 2,5-Diamino-6-(5-phospho-D-ribosylamino)pyrimidin-4(3H)-one <=> 5-Amino-6-(5'-phosphoribosylamino)uracil. 2,5-Diamino-6-(5-phospho-D-ribosylamino)pyrimidin-4(3H)-one + H2O <=> 5-Amino-6-(5'-phosphoribosylamino)uracil + Ammonia (R03459, EC 3.5.4.26). Catalysed by diaminohydroxyphosphoribosylaminopyrimidine deaminase / 5-amino-6-(5-phosphoribosylamino)uracil reductase: ribD (LLJ08_17020).
3) 5-Amino-6-(5'-phosphoribosylamino)uracil <=> 5-Amino-6-(5'-phospho-D-ribitylamino)uracil. 5-Amino-6-(5'-phospho-D-ribitylamino)uracil + NADP+ <=> 5-Amino-6-(5'-phosphoribosylamino)uracil + NADPH + H+ (R03458, EC 1.1.1.193). Catalysed by diaminohydroxyphosphoribosylaminopyrimidine deaminase / 5-amino-6-(5-phosphoribosylamino)uracil reductase: ribD.
4) 5-Amino-6-(5'-phospho-D-ribitylamino)uracil <=> 5-Amino-6-(1-D-ribitylamino)uracil. 5-Amino-6-(5'-phospho-D-ribitylamino)uracil + H2O <=> 5-Amino-6-(1-D-ribitylamino)uracil + Orthophosphate (R07280, EC 3.1.3.104). Catalysed by FMN hydrolase / 5-amino-6-(5-phospho-D-ribitylamino)uracil phosphatase: LLJ08_18090.
5) New starting compound: D-Ribulose 5-phosphate <=> L-3,4-Dihydroxybutan-2-one 4-phosphate. D-Ribulose 5-phosphate <=> L-3,4-Dihydroxybutan-2-one 4-phosphate + Formate (R07281, EC 4.1.99.12). Catalysed by 3,4-dihydroxy 2-butanone 4-phosphate synthase / GTP cyclohydrolase II: ribB.
6) 5-Amino-6-(1-D-ribitylamino)uracil + L-3,4-Dihydroxybutan-2-one 4-phosphate <=> 6,7-Dimethyl-8-(D-ribityl)lumazine. 5-Amino-6-(1-D-ribitylamino)uracil + L-3,4-Dihydroxybutan-2-one 4-phosphate <=> 6,7-Dimethyl-8-(D-ribityl)lumazine + 2 H2O + Orthophosphate (R04457, EC 2.5.1.78). Catalysed by 6,7-dimethyl-8-ribityllumazine synthase: ribE (LLJ08_17005).
7) 6,7-Dimethyl-8-(D-ribityl)lumazine <=> Riboflavin. Reaction R00066.
8) Riboflavin <=> FMN. ATP + Riboflavin <=> ADP + FMN (R00549, EC 2.7.1.26). Catalysed by riboflavin kinase / FMN adenylyltransferase: ribF (LLJ08_16365).
9) FMN <=> FAD. ATP + FMN <=> Diphosphate + FAD (R00161, EC 2.7.7.2). Catalysed by riboflavin kinase / FMN adenylyltransferase: ribF.

[Histidine biosynthesis, PRPP => histidine (module M00026, complete in this genome)]
1) 5-Phospho-alpha-D-ribose 1-diphosphate <=> 1-(5-Phospho-D-ribosyl)-ATP. 1-(5-Phospho-D-ribosyl)-ATP + Diphosphate <=> ATP + 5-Phospho-alpha-D-ribose 1-diphosphate (R01071, EC 2.4.2.17). Catalysed by ATP phosphoribosyltransferase: hisG (LLJ08_15955); ATP phosphoribosyltransferase regulatory subunit: LLJ08_02995.
2) 1-(5-Phospho-D-ribosyl)-ATP <=> Phosphoribosyl-AMP. Reaction R04035.
3) Phosphoribosyl-AMP <=> 5-(5-Phospho-D-ribosylaminoformimino)-1-(5-phosphoribosyl)-imidazole-4-carboxamide. Phosphoribosyl-AMP + H2O <=> 5-(5-Phospho-D-ribosylaminoformimino)-1-(5-phosphoribosyl)-imidazole-4-carboxamide (R04037, EC 3.5.4.19). Catalysed by phosphoribosyl-AMP cyclohydrolase: hisI (LLJ08_18935).
4) 5-(5-Phospho-D-ribosylaminoformimino)-1-(5-phosphoribosyl)-imidazole-4-carboxamide <=> N-(5'-Phospho-D-1'-ribulosylformimino)-5-amino-1-(5''-phospho-D-ribosyl)-4-imidazolecarboxamide (R04640, EC 5.3.1.16). Catalysed by phosphoribosylformimino-5-aminoimidazole carboxamide ribotide isomerase: hisA (LLJ08_00795).
5) N-(5'-Phospho-D-1'-ribulosylformimino)-5-amino-1-(5''-phospho-D-ribosyl)-4-imidazolecarboxamide <=> D-erythro-1-(Imidazol-4-yl)glycerol 3-phosphate. N-(5'-Phospho-D-1'-ribulosylformimino)-5-amino-1-(5''-phospho-D-ribosyl)-4-imidazolecarboxamide + L-Glutamine <=> D-erythro-1-(Imidazol-4-yl)glycerol 3-phosphate + 1-(5'-Phosphoribosyl)-5-amino-4-imidazolecarboxamide + L-Glutamate (R04558, EC 4.3.2.10). Catalysed by imidazole glycerol-phosphate synthase subunit HisF: hisF (LLJ08_00800); imidazole glycerol-phosphate synthase subunit HisH: hisH (LLJ08_00785).
6) D-erythro-1-(Imidazol-4-yl)glycerol 3-phosphate <=> 3-(Imidazol-4-yl)-2-oxopropyl phosphate. D-erythro-1-(Imidazol-4-yl)glycerol 3-phosphate <=> 3-(Imidazol-4-yl)-2-oxopropyl phosphate + H2O (R03457, EC 4.2.1.19). Catalysed by imidazoleglycerol-phosphate dehydratase: hisB (LLJ08_00780).
7) 3-(Imidazol-4-yl)-2-oxopropyl phosphate <=> L-Histidinol phosphate. L-Histidinol phosphate + 2-Oxoglutarate <=> 3-(Imidazol-4-yl)-2-oxopropyl phosphate + L-Glutamate (R03243, EC 2.6.1.9). Catalysed by histidinol-phosphate aminotransferase: hisC (LLJ08_09560), hisC (LLJ08_15945).
8) L-Histidinol phosphate <=> L-Histidinol. Reaction R03013.
9) L-Histidinol <=> L-Histidinal. L-Histidinol + NAD+ <=> L-Histidinal + NADH + H+ (R03012, EC 1.1.1.23). Catalysed by histidinol dehydrogenase: hisD (LLJ08_15950).
10) L-Histidinal <=> L-Histidine. L-Histidinal + H2O + NAD+ <=> L-Histidine + NADH + H+ (R01163, EC 1.1.1.23). Catalysed by histidinol dehydrogenase: hisD.

[Ubiquinone biosynthesis, prokaryotes, chorismate (+ polyprenyl-PP) => ubiquinol (module M00117, complete in this genome)]
1) Chorismate <=> 4-Hydroxybenzoate. 4-Hydroxybenzoate + Pyruvate <=> Chorismate (R01302, EC 4.1.3.40). Catalysed by chorismate lyase: LLJ08_18470.
2) 4-Hydroxybenzoate + all-trans-Polyprenyl diphosphate <=> 4-Hydroxy-3-polyprenylbenzoate. all-trans-Polyprenyl diphosphate + 4-Hydroxybenzoate <=> 4-Hydroxy-3-polyprenylbenzoate + Diphosphate (R05000, EC 2.5.1.39). Catalysed by 4-hydroxybenzoate polyprenyltransferase: ubiA (LLJ08_18475).
3) 4-Hydroxy-3-polyprenylbenzoate <=> 2-Polyprenylphenol. 2-Polyprenylphenol + CO2 <=> 4-Hydroxy-3-polyprenylbenzoate (R04985, EC 4.1.1.98). Catalysed by 4-hydroxy-3-polyprenylbenzoate decarboxylase: ubiD (LLJ08_17895); flavin prenyltransferase: ubiX (LLJ08_02930).
4) 2-Polyprenylphenol <=> 2-Polyprenyl-6-hydroxyphenol. Reaction R08768.
5) 2-Polyprenyl-6-hydroxyphenol <=> 2-Polyprenyl-6-methoxyphenol. 2-Polyprenyl-6-hydroxyphenol + S-Adenosyl-L-methionine <=> 2-Polyprenyl-6-methoxyphenol + S-Adenosyl-L-homocysteine (R08769, EC 2.1.1.222). Catalysed by 2-polyprenyl-6-hydroxyphenyl methylase / 3-demethylubiquinone-9 3-methyltransferase: ubiG (LLJ08_09645).
6) 2-Polyprenyl-6-methoxyphenol <=> 2-Methoxy-6-all-trans-polyprenyl-1,4-benzoquinol. 2-Polyprenyl-6-methoxyphenol + Oxygen <=> 2-Methoxy-6-all-trans-polyprenyl-1,4-benzoquinol + H2O (R12658, EC 1.14.13.-). Catalysed by 2-octaprenyl-6-methoxyphenol hydroxylase: ubiH (LLJ08_00900).
7) 2-Methoxy-6-all-trans-polyprenyl-1,4-benzoquinol <=> 5-Methoxy-2-methyl-3-(all-trans-polyprenyl)benzene-1,4-diol. S-Adenosyl-L-methionine + 2-Methoxy-6-all-trans-polyprenyl-1,4-benzoquinol <=> S-Adenosyl-L-homocysteine + 5-Methoxy-2-methyl-3-(all-trans-polyprenyl)benzene-1,4-diol (R09737, EC 2.1.1.201). Catalysed by demethylmenaquinone methyltransferase / 2-methoxy-6-polyprenyl-1,4-benzoquinol methylase: ubiE (LLJ08_18920).
8) 5-Methoxy-2-methyl-3-(all-trans-polyprenyl)benzene-1,4-diol <=> 3-Demethylubiquinol. 5-Methoxy-2-methyl-3-(all-trans-polyprenyl)benzene-1,4-diol + Reduced acceptor + Oxygen <=> 3-Demethylubiquinol + Acceptor + H2O (R12067, EC 1.14.99.60). Catalysed by 3-demethoxyubiquinol 3-hydroxylase: coq7 (LLJ08_17470).
9) 3-Demethylubiquinol <=> Ubiquinol. S-Adenosyl-L-methionine + 3-Demethylubiquinol <=> S-Adenosyl-L-homocysteine + Ubiquinol (R12657, EC 2.1.1.64). Catalysed by 2-polyprenyl-6-hydroxyphenyl methylase / 3-demethylubiquinone-9 3-methyltransferase: ubiG.

[Heme biosynthesis, plants and bacteria, glutamate => heme (module M00121, complete in this genome)]
1) L-Glutamate <=> L-Glutamyl-tRNA(Glu). tRNA(Glu) + L-Glutamate + ATP <=> L-Glutamyl-tRNA(Glu) + Diphosphate + AMP (R05578, EC 6.1.1.17). Catalysed by glutamyl-tRNA synthetase: gltX (LLJ08_05590).
2) L-Glutamyl-tRNA(Glu) <=> (S)-4-Amino-5-oxopentanoate. L-Glutamyl-tRNA(Glu) + NADPH + H+ <=> (S)-4-Amino-5-oxopentanoate + tRNA(Glu) + NADP+ (R04109, EC 1.2.1.70). Catalysed by glutamyl-tRNA reductase: hemA (LLJ08_04695).
3) (S)-4-Amino-5-oxopentanoate <=> 5-Aminolevulinate. 5-Aminolevulinate <=> (S)-4-Amino-5-oxopentanoate (R02272, EC 5.4.3.8). Catalysed by glutamate-1-semialdehyde 2,1-aminomutase: hemL (LLJ08_02600).
4) 5-Aminolevulinate <=> Porphobilinogen. 2 5-Aminolevulinate <=> Porphobilinogen + 2 H2O (R00036, EC 4.2.1.24). Catalysed by porphobilinogen synthase: hemB (LLJ08_17920).
5) Porphobilinogen <=> Hydroxymethylbilane. 4 Porphobilinogen + H2O <=> Hydroxymethylbilane + 4 Ammonia (R00084, EC 2.5.1.61). Catalysed by hydroxymethylbilane synthase: hemC (LLJ08_18000).
6) Hydroxymethylbilane <=> Uroporphyrinogen III. Reaction R03165.
7) Uroporphyrinogen III <=> Coproporphyrinogen III. Uroporphyrinogen III <=> Coproporphyrinogen III + 4 CO2 (R03197, EC 4.1.1.37). Catalysed by uroporphyrinogen decarboxylase: hemE (LLJ08_17800).
8) Coproporphyrinogen III <=> Protoporphyrinogen IX. Coproporphyrinogen III + Oxygen <=> Protoporphyrinogen IX + 2 CO2 + 2 H2O (R03220, EC 1.3.3.3). Catalysed by coproporphyrinogen III oxidase: hemF (LLJ08_00135).
9) Protoporphyrinogen IX => Protoporphyrin. Reaction R03222 or R09489 or R12605.
10) Protoporphyrin <=> Heme. Protoporphyrin + Fe2+ <=> Heme + 2 H+ (R00310, EC 4.98.1.1). Catalysed by protoporphyrin/coproporphyrin ferrochelatase: hemH (LLJ08_11435).

[Shikimate pathway, phosphoenolpyruvate + erythrose-4P => chorismate (module M00022, complete in this genome)]
1) Phosphoenolpyruvate + D-Erythrose 4-phosphate <=> 2-Dehydro-3-deoxy-D-arabino-heptonate 7-phosphate. Phosphoenolpyruvate + D-Erythrose 4-phosphate + H2O <=> 2-Dehydro-3-deoxy-D-arabino-heptonate 7-phosphate + Orthophosphate (R01826, EC 2.5.1.54). Catalysed by 3-deoxy-7-phosphoheptulonate synthase: LLJ08_08030.
2) 2-Dehydro-3-deoxy-D-arabino-heptonate 7-phosphate <=> 3-Dehydroquinate. 2-Dehydro-3-deoxy-D-arabino-heptonate 7-phosphate <=> 3-Dehydroquinate + Orthophosphate (R03083, EC 4.2.3.4). Catalysed by 3-dehydroquinate synthase: aroB (LLJ08_17820).
3) 3-Dehydroquinate <=> 3-Dehydroshikimate. 3-Dehydroquinate <=> 3-Dehydroshikimate + H2O (R03084, EC 4.2.1.10). Catalysed by 3-dehydroquinate dehydratase II: aroQ (LLJ08_04220).
4) 3-Dehydroshikimate <=> Shikimate. Shikimate + NADP+ <=> 3-Dehydroshikimate + NADPH + H+ (R02413, EC 1.1.1.25). Catalysed by shikimate dehydrogenase: aroE (LLJ08_00140).
5) Shikimate <=> Shikimate 3-phosphate. ATP + Shikimate <=> ADP + Shikimate 3-phosphate (R02412, EC 2.7.1.71). Catalysed by shikimate kinase: aroK (LLJ08_17825).
6) Shikimate 3-phosphate <=> 5-O-(1-Carboxyvinyl)-3-phosphoshikimate. Reaction R03460.
7) 5-O-(1-Carboxyvinyl)-3-phosphoshikimate <=> Chorismate. 5-O-(1-Carboxyvinyl)-3-phosphoshikimate <=> Chorismate + Orthophosphate (R01714, EC 4.2.3.5). Catalysed by chorismate synthase: aroC (LLJ08_08485).

[Tryptophan biosynthesis, chorismate => tryptophan (module M00023, complete in this genome)]
1) Chorismate <=> Anthranilate. Chorismate + Ammonia <=> Anthranilate + Pyruvate + H2O (R00985, EC 4.1.3.27). Catalysed by anthranilate synthase component I: trpE (LLJ08_17505). Alternatively: Chorismate + L-Glutamine <=> Anthranilate + Pyruvate + L-Glutamate (R00986, EC 4.1.3.27). Catalysed by anthranilate synthase component I: trpE.
2) Anthranilate <=> N-(5-Phospho-D-ribosyl)anthranilate. N-(5-Phospho-D-ribosyl)anthranilate + Diphosphate <=> Anthranilate + 5-Phospho-alpha-D-ribose 1-diphosphate (R01073, EC 2.4.2.18). Catalysed by anthranilate phosphoribosyltransferase: trpD (LLJ08_17495).
3) N-(5-Phospho-D-ribosyl)anthranilate <=> 1-(2-Carboxyphenylamino)-1-deoxy-D-ribulose 5-phosphate. Reaction R03509.
4) 1-(2-Carboxyphenylamino)-1-deoxy-D-ribulose 5-phosphate <=> Indoleglycerol phosphate. 1-(2-Carboxyphenylamino)-1-deoxy-D-ribulose 5-phosphate <=> Indoleglycerol phosphate + CO2 + H2O (R03508, EC 4.1.1.48). Catalysed by indole-3-glycerol phosphate synthase: trpC (LLJ08_17490).
5) Indoleglycerol phosphate <=> L-Tryptophan. L-Serine + Indoleglycerol phosphate <=> L-Tryptophan + D-Glyceraldehyde 3-phosphate + H2O (R02722, EC 4.2.1.20). Catalysed by tryptophan synthase alpha chain: trpA (LLJ08_00310); tryptophan synthase beta chain: trpB (LLJ08_00315), trpB (LLJ08_12635).

[Phenylalanine biosynthesis, chorismate => phenylpyruvate => phenylalanine (module M00024, complete in this genome)]
1) Chorismate <=> Prephenate (R01715, EC 5.4.99.5). Catalysed by chorismate mutase / prephenate dehydratase: pheA (LLJ08_09555).
2) Prephenate <=> Phenylpyruvate. Prephenate <=> Phenylpyruvate + H2O + CO2 (R01373, EC 4.2.1.51). Catalysed by chorismate mutase / prephenate dehydratase: pheA.
3) Phenylpyruvate <=> L-Phenylalanine. L-Phenylalanine + 2-Oxoglutarate <=> Phenylpyruvate + L-Glutamate (R00694, EC 2.6.1.1, 2.6.1.57, 2.6.1.9). Catalysed by aspartate aminotransferase: LLJ08_03515; histidinol-phosphate aminotransferase: hisC; aromatic-amino-acid transaminase: LLJ08_05580.

[C10-C20 isoprenoid biosynthesis, bacteria (module M00364, complete in this genome)]
1) Dimethylallyl diphosphate + Isopentenyl diphosphate <=> Geranyl diphosphate. Dimethylallyl diphosphate + Isopentenyl diphosphate <=> Diphosphate + Geranyl diphosphate (R01658, EC 2.5.1.1). Catalysed by geranylgeranyl diphosphate synthase, type II: LLJ08_02040, LLJ08_02825.
2) Geranyl diphosphate + Isopentenyl diphosphate <=> trans,trans-Farnesyl diphosphate. Geranyl diphosphate + Isopentenyl diphosphate <=> Diphosphate + trans,trans-Farnesyl diphosphate (R02003, EC 2.5.1.10). Catalysed by geranylgeranyl diphosphate synthase, type II: LLJ08_02040, LLJ08_02825.
3) trans,trans-Farnesyl diphosphate + Isopentenyl diphosphate <=> Geranylgeranyl diphosphate. trans,trans-Farnesyl diphosphate + Isopentenyl diphosphate <=> Diphosphate + Geranylgeranyl diphosphate (R02061, EC 2.5.1.29). Catalysed by geranylgeranyl diphosphate synthase, type II: LLJ08_02040, LLJ08_02825.

[Pantothenate biosynthesis, valine/L-aspartate => pantothenate (module M00119, complete in this genome)]
1) L-Valine <=> 3-Methyl-2-oxobutanoic acid. Reaction R01214 (ilvE), as in step 5 of module M00019.
2) 3-Methyl-2-oxobutanoic acid <=> 2-Dehydropantoate. 5,10-Methylenetetrahydrofolate + 3-Methyl-2-oxobutanoic acid + H2O <=> Tetrahydrofolate + 2-Dehydropantoate (R01226, EC 2.1.2.11). Catalysed by 3-methyl-2-oxobutanoate hydroxymethyltransferase: panB (LLJ08_04105).
3) 2-Dehydropantoate <=> (R)-Pantoate. Reaction R02472.
4) New starting compound: L-Aspartate <=> beta-Alanine. Reaction R00489.
5) (R)-Pantoate + beta-Alanine <=> Pantothenate. ATP + (R)-Pantoate + beta-Alanine <=> AMP + Diphosphate + Pantothenate (R02473, EC 6.3.2.1). Catalysed by pantoate--beta-alanine ligase: panC (LLJ08_04100).

[Leucine biosynthesis, 2-oxoisovalerate => 2-oxoisocaproate (module M00432, complete in this genome)]
1) 3-Methyl-2-oxobutanoic acid + Acetyl-CoA <=> alpha-Isopropylmalate. Reaction R01213.
2) alpha-Isopropylmalate <=> (2R,3S)-3-Isopropylmalate. alpha-Isopropylmalate <=> 2-Isopropylmaleate + H2O (R03968, EC 4.2.1.33). Catalysed by 3-isopropylmalate/(R)-2-methylmalate dehydratase large subunit: leuC (LLJ08_12405); 3-isopropylmalate/(R)-2-methylmalate dehydratase small subunit: leuD (LLJ08_12400). Then: (2R,3S)-3-Isopropylmalate <=> 2-Isopropylmaleate + H2O (R04001, EC 4.2.1.33). Catalysed by 3-isopropylmalate/(R)-2-methylmalate dehydratase large subunit: leuC; 3-isopropylmalate/(R)-2-methylmalate dehydratase small subunit: leuD.
3) (2R,3S)-3-Isopropylmalate => 4-Methyl-2-oxopentanoate. (2R,3S)-3-Isopropylmalate + NAD+ <=> (2S)-2-Isopropyl-3-oxosuccinate + NADH + H+ (R04426, EC 1.1.1.85). Catalysed by 3-isopropylmalate dehydrogenase: leuB (LLJ08_12395). Then: 4-Methyl-2-oxopentanoate + CO2 <=> (2S)-2-Isopropyl-3-oxosuccinate (R01652). Non-enzymatic.

[dTDP-L-Rha biosynthesis, Glc-1P => dTDP-L-Rha (module M00793, complete in this genome)]
1) D-Glucose 1-phosphate <=> dTDP-glucose. dTTP + D-Glucose 1-phosphate <=> Diphosphate + dTDP-glucose (R02328, EC 2.7.7.24). Catalysed by glucose-1-phosphate thymidylyltransferase: rfbA (LLJ08_20415).
2) dTDP-glucose <=> dTDP-4-oxo-6-deoxy-D-glucose. dTDP-glucose <=> dTDP-4-oxo-6-deoxy-D-glucose + H2O (R06513, EC 4.2.1.46). Catalysed by dTDP-glucose 4,6-dehydratase: rfbB (LLJ08_20410).
3) dTDP-4-oxo-6-deoxy-D-glucose <=> dTDP-4-dehydro-beta-L-rhamnose (R06514, EC 5.1.3.13). Catalysed by dTDP-4-dehydrorhamnose 3,5-epimerase: rfbC (LLJ08_20420).
4) dTDP-4-dehydro-beta-L-rhamnose <=> dTDP-L-rhamnose. Reaction R02777.

[Cysteine biosynthesis, serine => cysteine (module M00021, complete in this genome)]
1) L-Serine <=> O-Acetyl-L-serine. L-Serine + Acetyl-CoA <=> O-Acetyl-L-serine + CoA (R00586, EC 2.3.1.30). Catalysed by serine O-acetyltransferase: cysE (LLJ08_05365), cysE (LLJ08_05455).
2) O-Acetyl-L-serine + Hydrogen sulfide <=> L-Cysteine. O-Acetyl-L-serine + Hydrogen sulfide <=> L-Cysteine + Acetate (R00897, EC 2.5.1.47). Catalysed by cysteine synthase: cysK (LLJ08_08280).

[Zeaxanthin biosynthesis, lycopene => beta-carotene => zeaxanthin (module M01045, complete in this genome)]
1) Lycopene <=> gamma-Carotene (R05341, EC 5.5.1.19). Catalysed by lycopene beta-cyclase: crtY (LLJ08_02055).
2) gamma-Carotene <=> beta-Carotene (R03824, EC 5.5.1.19). Catalysed by lycopene beta-cyclase: crtY.
3) beta-Carotene <=> beta-Cryptoxanthin. Reaction R07558.
4) beta-Cryptoxanthin <=> Zeaxanthin. Reaction R07559.

[Lysine biosynthesis, DAP aminotransferase pathway, aspartate => lysine (module M00527, partly present)]
1) L-Aspartate <=> 4-Phospho-L-aspartate. ATP + L-Aspartate <=> ADP + 4-Phospho-L-aspartate (R00480, EC 2.7.2.4). Catalysed by aspartate kinase: LLJ08_19555.
2) 4-Phospho-L-aspartate <=> L-Aspartate 4-semialdehyde. L-Aspartate 4-semialdehyde + Orthophosphate + NADP+ <=> 4-Phospho-L-aspartate + NADPH + H+ (R02291, EC 1.2.1.11). Catalysed by aspartate-semialdehyde dehydrogenase: asd (LLJ08_12390).
3) L-Aspartate 4-semialdehyde <=> (2S,4S)-4-Hydroxy-2,3,4,5-tetrahydrodipicolinate. L-Aspartate 4-semialdehyde + Pyruvate <=> (2S,4S)-4-Hydroxy-2,3,4,5-tetrahydrodipicolinate + H2O (R10147, EC 4.3.3.7). Catalysed by 4-hydroxy-tetrahydrodipicolinate synthase: dapA (LLJ08_06735).
4) (2S,4S)-4-Hydroxy-2,3,4,5-tetrahydrodipicolinate <=> 2,3,4,5-Tetrahydrodipicolinate. 2,3,4,5-Tetrahydrodipicolinate + NAD+ + H2O <=> (2S,4S)-4-Hydroxy-2,3,4,5-tetrahydrodipicolinate + NADH + H+ (R04198, EC 1.17.1.8). Catalysed by 4-hydroxy-tetrahydrodipicolinate reductase: dapB (LLJ08_03960). Alternatively: 2,3,4,5-Tetrahydrodipicolinate + NADP+ + H2O <=> (2S,4S)-4-Hydroxy-2,3,4,5-tetrahydrodipicolinate + NADPH + H+ (R04199, EC 1.17.1.8). Catalysed by 4-hydroxy-tetrahydrodipicolinate reductase: dapB.
5) 2,3,4,5-Tetrahydrodipicolinate <=> LL-2,6-Diaminoheptanedioate. Reaction R07613.
6) LL-2,6-Diaminoheptanedioate <=> meso-2,6-Diaminoheptanedioate (R02735, EC 5.1.1.7). Catalysed by diaminopimelate epimerase: dapF (LLJ08_18075).
7) meso-2,6-Diaminoheptanedioate <=> L-Lysine. meso-2,6-Diaminoheptanedioate <=> L-Lysine + CO2 (R00451, EC 4.1.1.20). Catalysed by diaminopimelate decarboxylase: lysA (LLJ08_18070).

[Siroheme biosynthesis, glutamyl-tRNA => siroheme (module M00846, partly present)]
1) L-Glutamyl-tRNA(Glu) <=> (S)-4-Amino-5-oxopentanoate. Reaction R04109 (hemA), as in step 2 of module M00121.
2) (S)-4-Amino-5-oxopentanoate <=> 5-Aminolevulinate. Reaction R02272 (hemL), as in step 3 of module M00121.
3) 5-Aminolevulinate <=> Porphobilinogen. Reaction R00036 (hemB), as in step 4 of module M00121.
4) Porphobilinogen <=> Hydroxymethylbilane. Reaction R00084 (hemC), as in step 5 of module M00121.
5) Hydroxymethylbilane <=> Uroporphyrinogen III. Reaction R03165.
6) Uroporphyrinogen III <=> Precorrin 2. 2 S-Adenosyl-L-methionine + Uroporphyrinogen III <=> 2 S-Adenosyl-L-homocysteine + Precorrin 2 (R03194, EC 2.1.1.107). Catalysed by uroporphyrin-III C-methyltransferase / precorrin-2 dehydrogenase / sirohydrochlorin ferrochelatase: cysG (LLJ08_09820); uroporphyrin-III C-methyltransferase: cobA (LLJ08_03645), cobA (LLJ08_08600).
7) Precorrin 2 <=> Sirohydrochlorin. Precorrin 2 + NAD+ <=> Sirohydrochlorin + NADH + H+ (R03947, EC 1.3.1.76). Catalysed by uroporphyrin-III C-methyltransferase / precorrin-2 dehydrogenase / sirohydrochlorin ferrochelatase: cysG.
8) Sirohydrochlorin <=> Siroheme. Siroheme + 2 H+ <=> Fe2+ + Sirohydrochlorin (R02864, EC 4.99.1.4). Catalysed by uroporphyrin-III C-methyltransferase / precorrin-2 dehydrogenase / sirohydrochlorin ferrochelatase: cysG.

[Glyoxylate cycle (module M00012, partly present)]
1) Acetyl-CoA + Oxaloacetate <=> Citrate. Citrate + CoA <=> Acetyl-CoA + H2O + Oxaloacetate (R00351, EC 2.3.3.1, 2.3.3.5). Catalysed by citrate synthase: gltA (LLJ08_11965); 2-methylcitrate synthase: prpC (LLJ08_11080).
2) Citrate <=> cis-Aconitate. Citrate <=> cis-Aconitate + H2O (R01325, EC 4.2.1.3). Catalysed by aconitate hydratase 2 / 2-methylisocitrate dehydratase: acnB (LLJ08_11025); aconitate hydratase A / 2-methylisocitrate dehydratase: acnA (LLJ08_12085).
3) cis-Aconitate <=> Isocitrate. Isocitrate <=> cis-Aconitate + H2O (R01900, EC 4.2.1.3). Catalysed by aconitate hydratase 2 / 2-methylisocitrate dehydratase: acnB; aconitate hydratase A / 2-methylisocitrate dehydratase: acnA.
4) Isocitrate <=> Glyoxylate. Isocitrate <=> Succinate + Glyoxylate (R00479, EC 4.1.3.1). Catalysed by isocitrate/methylisocitrate lyase: LLJ08_09705.
5) Acetyl-CoA + Glyoxylate <=> (S)-Malate. (S)-Malate + CoA <=> Acetyl-CoA + H2O + Glyoxylate (R00472, EC 2.3.3.9). Catalysed by malate synthase: LLJ08_01805, LLJ08_18440.
6) (S)-Malate <=> Oxaloacetate. Reaction R00342.

[Ornithine-ammonia cycle (module M00978, partly present)]
1) Ammonia <=> L-Glutamine. ATP + L-Glutamate + Ammonia <=> ADP + Orthophosphate + L-Glutamine (R00253, EC 6.3.1.2). Catalysed by glutamine synthetase: glnT (LLJ08_11305), glnA (LLJ08_18855), LLJ08_20530, LLJ08_20540.
2) L-Glutamine <=> Carbamoyl phosphate. 2 ATP + L-Glutamine + HCO3- + H2O <=> 2 ADP + Orthophosphate + L-Glutamate + Carbamoyl phosphate (R00575, EC 6.3.5.5). Catalysed by carbamoyl-phosphate synthase large subunit: carB (LLJ08_03970); carbamoyl-phosphate synthase small subunit: carA (LLJ08_03965).
3) Carbamoyl phosphate <=> L-Citrulline. Carbamoyl phosphate + L-Ornithine <=> Orthophosphate + L-Citrulline (R01398, EC 2.1.3.3). Catalysed by ornithine carbamoyltransferase: argF (LLJ08_05560).
4) L-Citrulline <=> N-(L-Arginino)succinate. ATP + L-Citrulline + L-Aspartate <=> AMP + Diphosphate + N-(L-Arginino)succinate (R01954, EC 6.3.4.5). Catalysed by argininosuccinate synthase: LLJ08_15165.
5) N-(L-Arginino)succinate <=> L-Arginine. N-(L-Arginino)succinate <=> Fumarate + L-Arginine (R01086, EC 4.3.2.1). Catalysed by argininosuccinate lyase: argH (LLJ08_18015).
6) L-Arginine <=> CO2 + Ammonia. Reaction R13308.

[Threonine biosynthesis, aspartate => homoserine => threonine (module M00018, partly present)]
1) L-Aspartate <=> 4-Phospho-L-aspartate. Reaction R00480 (LLJ08_19555), as in step 1 of module M00527.
2) 4-Phospho-L-aspartate <=> L-Aspartate 4-semialdehyde. Reaction R02291 (asd), as in step 2 of module M00527.
3) L-Aspartate 4-semialdehyde <=> L-Homoserine. Reaction R01773 or R01775.
4) L-Homoserine <=> O-Phospho-L-homoserine. ATP + L-Homoserine <=> ADP + O-Phospho-L-homoserine (R01771, EC 2.7.1.39). Catalysed by phosphoserine / homoserine phosphotransferase: thrH (LLJ08_11115); homoserine kinase type II: LLJ08_20175.
5) O-Phospho-L-homoserine <=> L-Threonine. O-Phospho-L-homoserine + H2O <=> L-Threonine + Orthophosphate (R01466, EC 4.2.3.1). Catalysed by threonine synthase: thrC (LLJ08_15185).

[Trehalose biosynthesis, D-glucose-1P => trehalose (module M00565, partly present)]
1) D-Glucose 1-phosphate <=> ADP-glucose. Reaction R00948.
2) ADP-glucose <=> Amylose. ADP-glucose + Amylose <=> ADP + Amylose (R02421, EC 2.4.1.21). Catalysed by starch synthase: glgA (LLJ08_10505).
3) Amylose <=> Starch (R02110, EC 2.4.1.18). Catalysed by 1,4-alpha-glucan branching enzyme: glgB (LLJ08_10435).
4) Starch <=> Maltodextrin. Starch + n H2O <=> (n+1) Maltodextrin (R11261, EC 3.2.1.68). Catalysed by isoamylase: glgX (LLJ08_10480).
5) Maltodextrin <=> 1-alpha-D-[(1->4)-alpha-D-Glucosyl](n-1)-alpha-D-glucopyranoside. Reaction R01824.
6) 1-alpha-D-[(1->4)-alpha-D-Glucosyl](n-1)-alpha-D-glucopyranoside <=> alpha,alpha-Trehalose. 1-alpha-D-[(1->4)-alpha-D-Glucosyl](n-1)-alpha-D-glucopyranoside + H2O <=> alpha,alpha-Trehalose + Maltodextrin (R11256, EC 3.2.1.141). Catalysed by maltooligosyltrehalose trehalohydrolase: treZ (LLJ08_10500).

[Further reactions]
* Acetyl-CoA <=> Acetoacetyl-CoA. 2 Acetyl-CoA <=> CoA + Acetoacetyl-CoA (R00238, EC 2.3.1.9). Catalysed by acetyl-CoA C-acetyltransferase: LLJ08_04560, LLJ08_11725.
* trans-Anhydromevalonate 5-phosphate <=> Isopentenyl phosphate. trans-Anhydromevalonate 5-phosphate <=> Isopentenyl phosphate + CO2 (R12895, EC 4.1.1.126). Catalysed by flavin prenyltransferase: ubiX.
* 1,4-Dihydroxy-2-naphthoyl-CoA <=> 1,4-Dihydroxy-2-naphthoate. 1,4-Dihydroxy-2-naphthoyl-CoA + H2O <=> 1,4-Dihydroxy-2-naphthoate + CoA (R07262, EC 3.1.2.28). Catalysed by 1,4-dihydroxy-2-naphthoyl-CoA hydrolase: LLJ08_11830.
* 2-Phosphoglycolate <=> Glycolate. 2-Phosphoglycolate + H2O <=> Glycolate + Orthophosphate (R01334, EC 3.1.3.18). Catalysed by phosphoglycolate phosphatase: LLJ08_07445, LLJ08_17510.
* Glycolate + Oxygen <=> Glyoxylate + Hydrogen peroxide (R00475, EC 1.1.3.15). Catalysed by glycolate dehydrogenase FAD-linked subunit: glcD (LLJ08_18460); glycolate dehydrogenase FAD-binding subunit: glcE (LLJ08_18455); glycolate dehydrogenase iron-sulfur subunit: glcF (LLJ08_18450).
* Hydrogen peroxide <=> Oxygen. 2 Hydrogen peroxide <=> Oxygen + 2 H2O (R00009, EC 1.11.1.6). Catalysed by catalase: LLJ08_17150, katE (LLJ08_20675).
* Glycine <=> L-Serine. 5,10-Methylenetetrahydrofolate + Glycine + H2O <=> Tetrahydrofolate + L-Serine (R00945, EC 2.1.2.1). Catalysed by glycine hydroxymethyltransferase: LLJ08_16485.
* Hydroxypyruvate <=> D-Glycerate. D-Glycerate + NAD+ <=> Hydroxypyruvate + NADH + H+ (R01388, EC 1.1.1.29, 1.1.1.81). Catalysed by glycerate dehydrogenase: LLJ08_15600; glyoxylate/hydroxypyruvate reductase: LLJ08_13615.
* Hydroxypyruvate <=> D-Glycerate. D-Glycerate + NADP+ <=> Hydroxypyruvate + NADPH + H+ (R01392, EC 1.1.1.79, 1.1.1.81). Catalysed by glyoxylate/hydroxypyruvate reductase: LLJ08_13615.
* Glycine <=> Ammonia. Glycine + Tetrahydrofolate + NAD+ <=> 5,10-Methylenetetrahydrofolate + Ammonia + CO2 + NADH + H+ (R01221, EC 1.4.1.27). Catalysed by glycine cleavage system P protein (glycine dehydrogenase): gcvP (LLJ08_00935); dihydrolipoyl dehydrogenase: lpdA (LLJ08_11930); glycine cleavage system T protein (aminomethyltransferase): gcvT (LLJ08_00925); glycine cleavage system H protein: gcvH (LLJ08_00930), LLJ08_19695.
* Demethylmenaquinol <=> Menaquinol. Demethylmenaquinol + S-Adenosyl-L-methionine <=> Menaquinol + S-Adenosyl-L-homocysteine (R09736, EC 2.1.1.163). Catalysed by demethylmenaquinone methyltransferase / 2-methoxy-6-polyprenyl-1,4-benzoquinol methylase: ubiE.
* D-Fructose 6-phosphate <=> D-Mannose 6-phosphate. D-Mannose 6-phosphate <=> D-Fructose 6-phosphate (R00772, EC 5.3.1.8). Catalysed by mannose-1-phosphate guanylyltransferase / mannose-6-phosphate isomerase: LLJ08_15355.
* D-Mannose 6-phosphate <=> D-Mannose 1-phosphate (R01818, EC 5.4.2.8). Catalysed by phosphomannomutase / phosphoglucomutase: algC (LLJ08_18280).
* D-Mannose 1-phosphate <=> GDP-mannose. GTP + D-Mannose 1-phosphate <=> Diphosphate + GDP-mannose (R00885, EC 2.7.7.13). Catalysed by mannose-1-phosphate guanylyltransferase / mannose-6-phosphate isomerase: LLJ08_15355.
* Glycine <=> 5-Aminolevulinate. Succinyl-CoA + Glycine <=> 5-Aminolevulinate + CoA + CO2 (R00830, EC 2.3.1.37). Catalysed by 5-aminolevulinate synthase: hemA (LLJ08_08985).
* Anthraniloyl-CoA <=> 2-Methylquinolin-4-ol. Anthraniloyl-CoA + 2 Malonyl-CoA <=> 2-Methylquinolin-4-ol + 3 CO2 + 3 CoA (R12049, EC 2.3.1.-). Catalysed by acyl carrier protein: acpP (LLJ08_07485), LLJ08_14145.
* Indoleglycerol phosphate <=> Indole. Indoleglycerol phosphate <=> Indole + D-Glyceraldehyde 3-phosphate (R02340, EC 4.2.1.20). Catalysed by tryptophan synthase alpha chain: trpA; tryptophan synthase beta chain: trpB.
* L-Methionine <=> S-Adenosyl-L-methionine. Orthophosphate + Diphosphate + S-Adenosyl-L-methionine <=> ATP + L-Methionine + H2O (R00177, EC 2.5.1.6). Catalysed by S-adenosylmethionine synthetase: metK (LLJ08_01650).
